Reactions with no subsystem in Aliivibrio salmonicida LFI1238
Subsystem of EMBL GEMs Aliivibrio salmonicida LFI1238, a genome-scale metabolic model of Aliivibrio salmonicida LFI1238. It holds 13 reactions and 12 genes.

1. Oxygen Independent coproporphyrinogen-III oxidase
   2 S-Adenosyl-L-methionine + Coproporphyrinogen III + 2 NADPH + 2 Ferredoxin (oxidized form 4:2) -> 2 CO2 + 2 5'-Deoxyadenosine + 2 H+ + 2 L-Methionine + 2 NADP+ + Protoporphyrinogen IX + 2 Ferredoxin (reduced form 4:2)  (cytosol)
   Genes: WP_044583271.1

2. Biomass reaction
   0.000215957 10-Formyltetrahydrofolate + 0.497466 L-Alanine + 0.000215957 S-Adenosyl-L-methionine + 0.286451 L-Arginine + 0.233442 L-Asparagine + 0.233442 L-Aspartate + 52.4155 ATP + 0.00504062 Calcium + 0.00504062 Chloride + 0.000557809 CoA + 9.68419e-05 Co2+ + 0.129292 CTP + 0.000686609 Cu2+ + 0.0886878 L-Cysteine + 0.0253397 DATP + 0.0261638 DCTP + 0.0261638 DGTP + 0.0253397 DTTP + 0.000215957 FAD + 0.00650293 Fe2+ + 0.00756142 Fe3+ + 0.254849 L-Glutamine + 0.254849 L-Glutamate + 0.59329 Glycine + 0.208303 GTP + 47.0666 H2O + 0.0917461 L-Histidine + 0.281354 L-Isoleucine + 0.189029 Potassium + 0.436303 L-Leucine + 0.332324 L-Lysine + 0.148832 L-Methionine + 0.00840103 Magnesium + 0.000215957 5,10-Methylenetetrahydrofolate + 0.000669178 Mn2+ + 9.68419e-05 Menaquinol 8 + 0.00177318 NAD+ + 0.000432883 NADP+ + 0.179414 L-Phenylalanine + 0.214074 L-Proline + 0.000215957 Pyridoxal 5'-phosphate + 0.000215957 Riboflavin + 0.208977 L-Serine + 0.004201 Sulfate + 0.000215957 5,6,7,8-Tetrahydrofolate + 0.000215957 Thiamine diphosphate + 0.245675 L-Threonine + 0.0550478 L-Tryptophan + 0.133541 L-Tyrosine + 0.0968419 Undecaprenyl-diphospho-N-acetylmuramoyl-(N-acetylglucosamine)-L-ala-D-glu-meso-2,6-diaminopimeloyl-D-ala-D-ala + 0.139553 UTP + 0.409798 L-Valine + 0.000330231 Zinc -> 52.2462 ADP + 52.2462 H+ + 52.242 Phosphate + 0.749462 Diphosphate  (cytosol)

3. Flavodoxin reductase (NADPH), EC 1.19.1.1, 1.19.1.
   H+ + NADPH + Flavodoxin (oxidized) - obsolete -> NADP+ + Flavodoxin (reduced) - obsolete  (cytosol)
   Genes: (WP_012549370.1 and WP_012550717.1) or (WP_012549622.1 and WP_012550717.1)

4. Glutaredoxin reductase, EC 1.8.4.2
   Glutaredoxin (oxidized) + 2 Reduced glutathione -> Glutaredoxin (reduced) + Oxidized glutathione  (cytosol)
   Genes: WP_012550313.1 or WP_012550434.1 or WP_012550522.1 or WP_012550576.1

5. SCYSSL
   2 Reduced glutathione + S-Sulfo-L-cysteine <-> L-Cysteine + Oxidized glutathione + H+ + Sulfite  (cytosol)

6. Acetohydroxy acid isomeroreductase, EC 1.1.1.86
   (S)-2-Acetolactate + H+ + NADPH -> (R)-2,3-Dihydroxy-3-methylbutanoate + NADP+  (cytosol)
   Genes: WP_012548983.1

7. 3-ketoacyl-CoA thiolase, EC 2.3.1.9
   3-Oxohexanoyl-CoA + CoA -> Acetyl-CoA + Butanoyl-CoA  (cytosol)
   Genes: WP_012550771.1 or WP_085941826.1

8. 3-ketoacyl-CoA thiolase, EC 2.3.1.9
   3-Oxooctanoyl-CoA + CoA -> Acetyl-CoA + Hexanoyl-CoA (n-C6:0CoA)  (cytosol)
   Genes: WP_012550771.1 or WP_085941826.1

9. 3-ketoacyl-CoA thiolase, EC 2.3.1.9
   3-Oxodecanoyl-CoA + CoA -> Acetyl-CoA + Octanoyl-CoA (n-C8:0CoA)  (cytosol)
   Genes: WP_012550771.1 or WP_085941826.1

10. 3-ketoacyl-CoA thiolase, EC 2.3.1.9
   3-Oxododecanoyl-CoA + CoA -> Acetyl-CoA + Decanoyl-CoA (n-C10:0CoA)  (cytosol)
   Genes: WP_012550771.1 or WP_085941826.1

11. 3-ketoacyl-CoA thiolase, EC 2.3.1.9
   3-Oxotetradecanoyl-CoA + CoA -> Acetyl-CoA + Dodecanoyl-CoA (n-C12:0CoA)  (cytosol)
   Genes: WP_012550771.1 or WP_085941826.1

12. 3-ketoacyl-CoA thiolase, EC 2.3.1.9
   3-Oxohexadecanoyl-CoA + CoA -> Acetyl-CoA + Tetradecanoyl-CoA (n-C14:0CoA)  (cytosol)
   Genes: WP_012550771.1 or WP_085941826.1

13. Succinyldiaminopimelate transaminase, EC 2.6.1.17
   L-Glutamate + N-Succinyl-2-L-amino-6-oxoheptanedioate -> 2-Oxoglutarate + N-Succinyl-LL-2,6-diaminoheptanedioate  (cytosol)
   Genes: WP_012551177.1

Genes: WP_044583271.1, WP_012549370.1, WP_012550717.1, WP_012549622.1, WP_012550313.1, WP_012550434.1, WP_012550522.1, WP_012550576.1, WP_012548983.1, WP_012550771.1, WP_085941826.1, WP_012551177.1